# Metabolic pathways - Dichomitus squalens (part 5 of 9)
KEGG pathway dsq01100
Organism: Dichomitus squalens (Eukaryotes > Fungi > Basidiomycetes > Agaricomycetes)
The steps and any description are KEGG's general ones. This genome's genes are matched to them by orthology.

Molybdenum cofactor biosynthesis, GTP => molybdenum cofactor (module M00880, partly present)
2) (8S)-3',8-Cyclo-7,8-dihydroguanosine 5'-triphosphate <=> Precursor Z. Reaction R11372. No gene is listed for this step.
3) Precursor Z <=> Molybdopterin. Precursor Z + 2 Thiocarboxy-[sulfur-carrier protein] <=> Molybdopterin + 2 Sulfur-carrier protein (R09395, EC 2.8.1.12). Catalysed by molybdopterin synthase catalytic subunit: DICSQDRAFT_142348.
4) Molybdopterin <=> Adenylated molybdopterin. ATP + Molybdopterin <=> Diphosphate + Adenylated molybdopterin (R09726, EC 2.7.7.75). Catalysed by gephyrin: DICSQDRAFT_161168.
5) Adenylated molybdopterin <=> Molybdoenzyme molybdenum cofactor. Adenylated molybdopterin + Molybdate <=> Molybdoenzyme molybdenum cofactor + AMP + H2O (R09735, EC 2.10.1.1). Catalysed by gephyrin: DICSQDRAFT_161168.

Betaine degradation, bacteria, betaine => pyruvate (module M00975, partly present)
1) Betaine <=> N,N-Dimethylglycine. Reaction R13016. No gene is listed for this step.
2) N,N-Dimethylglycine <=> Sarcosine. Reaction R01564 or R01565 or R13028. No gene is listed for this step.
3) Sarcosine <=> Glycine. Sarcosine + H2O + Oxygen <=> Glycine + Formaldehyde + Hydrogen peroxide (R00610, EC 1.5.3.1). Catalysed by sarcosine oxidase / L-pipecolate oxidase: DICSQDRAFT_93653.
4) Glycine <=> L-Serine. Reaction R00945 (DICSQDRAFT_178906), as in step 1 of module M00141.
5) L-Serine <=> Pyruvate. L-Serine <=> Pyruvate + Ammonia (R00220, EC 4.3.1.17, 4.3.1.19). Catalysed by threonine dehydratase: DICSQDRAFT_140218; L-serine/L-threonine ammonia-lyase: DICSQDRAFT_177142, DICSQDRAFT_77355.

Guanine ribonucleotide degradation, GMP => Urate (module M00959, partly present)
1) GMP <=> Guanosine. GMP + H2O <=> Guanosine + Orthophosphate (R01227, EC 3.1.3.5). Catalysed by 5'-nucleotidase: DICSQDRAFT_146132; 5'/3'-nucleotidase: DICSQDRAFT_172226, DICSQDRAFT_172239, DICSQDRAFT_179832, DICSQDRAFT_65460.
2) Guanosine <=> Guanine. Guanosine + Orthophosphate <=> Guanine + alpha-D-Ribose 1-phosphate (R02147, EC 2.4.2.1). Catalysed by purine-nucleoside phosphorylase: DICSQDRAFT_88597.
3) Guanine <=> Xanthine. Guanine + H2O <=> Xanthine + Ammonia (R01676, EC 3.5.4.3). Catalysed by guanine deaminase: DICSQDRAFT_152089, DICSQDRAFT_168373.
4) Xanthine <=> Urate. Reaction R02103 or R02107. No gene is listed for this step.

GPI-anchor remodeling (module M00983, partly present)
1) C22970 <=> C22971. C22970 + H2O <=> C22971 + Hexadecanoic acid (R13398, EC 3.-.-.-). Catalysed by GPI inositol-deacylase: DICSQDRAFT_58255.
2) C22971 <=> C22963. C22971 + H2O <=> C22963 + Ethanolamine phosphate (R13399, EC 3.1.-.-). Catalysed by ethanolamine phosphate phosphodiesterase: DICSQDRAFT_98642, DICSQDRAFT_98647.
3) C22963 <=> C22964. C22963 + H2O <=> C22964 + Unsaturated fatty acid (R13394, EC 3.1.1.-). Catalysed by post-GPI attachment to proteins factor 3: DICSQDRAFT_179994.
4) C22964 <=> C22965. Reaction R13396. No gene is listed for this step.

Serine biosynthesis, glycerate-3P => serine (module M00020, partly present)
1) 3-Phospho-D-glycerate <=> 3-Phosphonooxypyruvate. 3-Phospho-D-glycerate + NAD+ <=> 3-Phosphonooxypyruvate + NADH + H+ (R01513, EC 1.1.1.95). Catalysed by D-3-phosphoglycerate dehydrogenase / 2-oxoglutarate reductase: DICSQDRAFT_142361.
2) 3-Phosphonooxypyruvate <=> O-Phospho-L-serine. O-Phospho-L-serine + 2-Oxoglutarate <=> 3-Phosphonooxypyruvate + L-Glutamate (R04173, EC 2.6.1.52). Catalysed by phosphoserine aminotransferase: DICSQDRAFT_177314.
3) O-Phospho-L-serine <=> L-Serine. Reaction R00582. No gene is listed for this step.

Inositol phosphate metabolism, PI=> PIP2 => Ins(1,4,5)P3 => Ins(1,3,4,5)P4 (module M00130, partly present)
1) 1-Phosphatidyl-D-myo-inositol <=> 1-Phosphatidyl-1D-myo-inositol 4-phosphate. ATP + 1-Phosphatidyl-D-myo-inositol <=> ADP + 1-Phosphatidyl-1D-myo-inositol 4-phosphate (R03361, EC 2.7.1.67). Catalysed by phosphatidylinositol 4-kinase A: DICSQDRAFT_177519; phosphatidylinositol 4-kinase type 2: DICSQDRAFT_98943; phosphatidylinositol 4-kinase B: DICSQDRAFT_97594.
2) 1-Phosphatidyl-1D-myo-inositol 4-phosphate <=> 1-Phosphatidyl-D-myo-inositol 4,5-bisphosphate. Reaction R03469. No gene is listed for this step.
3) 1-Phosphatidyl-D-myo-inositol 4,5-bisphosphate <=> D-myo-Inositol 1,4,5-trisphosphate. 1-Phosphatidyl-D-myo-inositol 4,5-bisphosphate + H2O <=> D-myo-Inositol 1,4,5-trisphosphate + 1,2-Diacyl-sn-glycerol (R03435, EC 3.1.4.11). Catalysed by phosphatidylinositol phospholipase C, delta: DICSQDRAFT_64218.
4) D-myo-Inositol 1,4,5-trisphosphate <=> 1D-myo-Inositol 1,3,4,5-tetrakisphosphate. Reaction R03433. No gene is listed for this step.

Inositol phosphate metabolism, Ins(1,3,4)P3 => phytate (module M00132, partly present)
1) 1D-myo-Inositol 1,3,4-trisphosphate <=> 1D-myo-Inositol 1,3,4,6-tetrakisphosphate. Reaction R03429. No gene is listed for this step.
2) 1D-myo-Inositol 1,3,4,6-tetrakisphosphate <=> 1D-myo-Inositol 1,3,4,5,6-pentakisphosphate. ATP + 1D-myo-Inositol 1,3,4,6-tetrakisphosphate <=> ADP + 1D-myo-Inositol 1,3,4,5,6-pentakisphosphate (R03478, EC 2.7.1.140). Catalysed by inositol-polyphosphate multikinase: DICSQDRAFT_93805.
3) 1D-myo-Inositol 1,3,4,5,6-pentakisphosphate <=> Phytic acid. Phytic acid + ADP <=> 1D-myo-Inositol 1,3,4,5,6-pentakisphosphate + ATP (R05202, EC 2.7.1.158). Catalysed by inositol-pentakisphosphate 2-kinase: DICSQDRAFT_49505.

Catecholamine biosynthesis, tyrosine => dopamine => noradrenaline => adrenaline (module M00042, partly present)
1) L-Tyrosine <=> 3,4-Dihydroxy-L-phenylalanine. L-Tyrosine + Oxygen <=> 3,4-Dihydroxy-L-phenylalanine + H2O (R00731, EC 1.14.18.1). Catalysed by tyrosinase: DICSQDRAFT_102354, DICSQDRAFT_166418, DICSQDRAFT_51081.
2) 3,4-Dihydroxy-L-phenylalanine <=> Dopamine. 3,4-Dihydroxy-L-phenylalanine <=> Dopamine + CO2 (R02080, EC 4.1.1.28). Catalysed by aromatic-L-amino-acid/L-tryptophan decarboxylase: DICSQDRAFT_155009.
3) Dopamine <=> L-Noradrenaline. Reaction R02535. No gene is listed for this step.
4) L-Noradrenaline <=> L-Adrenaline. Reaction R02533. No gene is listed for this step.

Glutathione biosynthesis, glutamate => glutathione (module M00118, partly present)
1) L-Glutamate <=> gamma-L-Glutamyl-L-cysteine. ATP + L-Glutamate + L-Cysteine <=> ADP + Orthophosphate + gamma-L-Glutamyl-L-cysteine (R00894, EC 6.3.2.2). Catalysed by glutamate---cysteine ligase catalytic subunit: DICSQDRAFT_133128.
2) gamma-L-Glutamyl-L-cysteine <=> Glutathione. ATP + gamma-L-Glutamyl-L-cysteine + Glycine <=> ADP + Orthophosphate + Glutathione (R00497, EC 6.3.2.3). Catalysed by glutathione synthase: DICSQDRAFT_77815.

Phosphatidylcholine (PC) biosynthesis, choline => PC (module M00090, partly present)
1) Choline <=> Choline phosphate. ATP + Choline <=> ADP + Choline phosphate (R01021, EC 2.7.1.32). Catalysed by choline kinase: DICSQDRAFT_130722.
2) Choline phosphate <=> CDP-choline. CTP + Choline phosphate <=> Diphosphate + CDP-choline (R01890, EC 2.7.7.15). Catalysed by choline-phosphate cytidylyltransferase: DICSQDRAFT_100992, DICSQDRAFT_171324, DICSQDRAFT_69929.
3) CDP-choline <=> Phosphatidylcholine. Reaction R01321. No gene is listed for this step.

Further reactions
- 3alpha,7alpha,12alpha-Trihydroxy-5beta-24-oxocholestanoyl-CoA <=> Choloyl-CoA. Propanoyl-CoA + Choloyl-CoA <=> CoA + 3alpha,7alpha,12alpha-Trihydroxy-5beta-24-oxocholestanoyl-CoA (R03719, EC 2.3.1.176). Catalysed by sterol carrier protein 2: DICSQDRAFT_182527.
- 3alpha,7alpha-Dihydroxy-5beta-24-oxocholestanoyl-CoA <=> Chenodeoxycholoyl-CoA. Propanoyl-CoA + Chenodeoxycholoyl-CoA <=> CoA + 3alpha,7alpha-Dihydroxy-5beta-24-oxocholestanoyl-CoA (R04811, EC 2.3.1.176). Catalysed by sterol carrier protein 2: DICSQDRAFT_182527.
- trans-Hex-2-enoyl-CoA <=> Hexanoyl-CoA. trans-Hex-2-enoyl-CoA + NADPH + H+ <=> Hexanoyl-CoA + NADP+ (R06985, EC 1.3.1.38). Catalysed by mitochondrial enoyl-[acyl-carrier protein] reductase / trans-2-enoyl-CoA reductase: DICSQDRAFT_53580.
- trans-Oct-2-enoyl-CoA <=> Octanoyl-CoA. Octanoyl-CoA + NADP+ <=> trans-Oct-2-enoyl-CoA + NADPH + H+ (R03776, EC 1.3.1.38). Catalysed by mitochondrial enoyl-[acyl-carrier protein] reductase / trans-2-enoyl-CoA reductase: DICSQDRAFT_53580.
- trans-Dec-2-enoyl-CoA <=> Decanoyl-CoA. Decanoyl-CoA + NADP+ <=> trans-Dec-2-enoyl-CoA + NADPH + H+ (R04753, EC 1.3.1.38). Catalysed by mitochondrial enoyl-[acyl-carrier protein] reductase / trans-2-enoyl-CoA reductase: DICSQDRAFT_53580.
- 2-trans-Dodecenoyl-CoA <=> Lauroyl-CoA. Lauroyl-CoA + NADP+ <=> 2-trans-Dodecenoyl-CoA + NADPH + H+ (R03856, EC 1.3.1.38). Catalysed by mitochondrial enoyl-[acyl-carrier protein] reductase / trans-2-enoyl-CoA reductase: DICSQDRAFT_53580.
- trans-Tetradec-2-enoyl-CoA <=> Tetradecanoyl-CoA. Tetradecanoyl-CoA + NADP+ <=> trans-Tetradec-2-enoyl-CoA + NADPH + H+ (R03989, EC 1.3.1.38). Catalysed by mitochondrial enoyl-[acyl-carrier protein] reductase / trans-2-enoyl-CoA reductase: DICSQDRAFT_53580.
- trans-Hexadec-2-enoyl-CoA <=> Palmitoyl-CoA. Palmitoyl-CoA + NADP+ <=> trans-Hexadec-2-enoyl-CoA + NADPH + H+ (R01278, EC 1.3.1.38). Catalysed by mitochondrial enoyl-[acyl-carrier protein] reductase / trans-2-enoyl-CoA reductase: DICSQDRAFT_53580.
- Cycloartenol <=> 24-Methylidenecycloartanol. Cycloartenol + S-Adenosyl-L-methionine <=> 24-Methylidenecycloartanol + S-Adenosyl-L-homocysteine (R07481, EC 2.1.1.41). Catalysed by sterol 24-C-methyltransferase: DICSQDRAFT_141756.
- Obtusifoliol <=> 4alpha-Methyl-5alpha-ergosta-8,14,24(28)-trien-3beta-ol. Obtusifoliol + 3 [Reduced NADPH---hemoprotein reductase] + 3 Oxygen <=> 4alpha-Methyl-5alpha-ergosta-8,14,24(28)-trien-3beta-ol + Formate + 3 [Oxidized NADPH---hemoprotein reductase] + 4 H2O (R05731, EC 1.14.14.154). Catalysed by sterol 14alpha-demethylase: DICSQDRAFT_124779, DICSQDRAFT_147974.
- 4alpha-Methyl-5alpha-ergosta-8,14,24(28)-trien-3beta-ol <=> 4alpha-Methylfecosterol. 4alpha-Methyl-5alpha-ergosta-8,14,24(28)-trien-3beta-ol + NADPH + H+ <=> 4alpha-Methylfecosterol + NADP+ (R07483, EC 1.3.1.70). Catalysed by Delta14-sterol reductase: DICSQDRAFT_179308.
- Delta7-Avenasterol <=> 5-Dehydroavenasterol. Delta7-Avenasterol + 2 Ferrocytochrome b5 + Oxygen + 2 H+ <=> 5-Dehydroavenasterol + 2 Ferricytochrome b5 + 2 H2O (R07486, EC 1.14.19.20). Catalysed by Delta7-sterol 5-desaturase: DICSQDRAFT_166781.
- Acetyl-CoA <=> Malonyl-CoA. ATP + Acetyl-CoA + HCO3- <=> ADP + Orthophosphate + Malonyl-CoA (R00742, EC 6.4.1.2). Catalysed by acetyl-CoA carboxylase / biotin carboxylase 1: DICSQDRAFT_80920.
- 3-Oxopropanoate <=> 3-Hydroxypropanoate. 3-Hydroxypropanoate + NADP+ <=> 3-Oxopropanoate + NADPH + H+ (R09289, EC 1.1.1.-). Catalysed by 3-hydroxy acid dehydrogenase / malonic semialdehyde reductase: DICSQDRAFT_77596.
- Lathosterol <=> 7-Dehydrocholesterol. Lathosterol + 2 Ferrocytochrome b5 + Oxygen + 2 H+ <=> 7-Dehydrocholesterol + 2 Ferricytochrome b5 + 2 H2O (R07215, EC 1.14.19.20). Catalysed by Delta7-sterol 5-desaturase: DICSQDRAFT_166781.
- OPC8-CoA <=> trans-2-Enoyl-OPC8-CoA. OPC8-CoA + FAD <=> trans-2-Enoyl-OPC8-CoA + FADH2 (R07888, EC 1.3.3.6). Catalysed by acyl-CoA oxidase: DICSQDRAFT_111302, DICSQDRAFT_180674.
- 3-Oxo-OPC8-CoA <=> OPC6-CoA. OPC6-CoA + Acetyl-CoA <=> CoA + 3-Oxo-OPC8-CoA (R07891, EC 2.3.1.16). Catalysed by acetyl-CoA acyltransferase 1: DICSQDRAFT_130920, DICSQDRAFT_164728, DICSQDRAFT_87776.
- OPC6-CoA <=> trans-2-Enoyl-OPC6-CoA. OPC6-CoA + FAD <=> trans-2-Enoyl-OPC6-CoA + FADH2 (R07892, EC 1.3.3.6). Catalysed by acyl-CoA oxidase: DICSQDRAFT_111302, DICSQDRAFT_180674.
- 3-Oxo-OPC6-CoA <=> OPC4-CoA. OPC4-CoA + Acetyl-CoA <=> CoA + 3-Oxo-OPC6-CoA (R07895, EC 2.3.1.16). Catalysed by acetyl-CoA acyltransferase 1: DICSQDRAFT_130920, DICSQDRAFT_164728, DICSQDRAFT_87776.
- OPC4-CoA <=> trans-2-Enoyl-OPC4-CoA. OPC4-CoA + FAD <=> trans-2-Enoyl-OPC4-CoA + FADH2 (R07896, EC 1.3.3.6). Catalysed by acyl-CoA oxidase: DICSQDRAFT_111302, DICSQDRAFT_180674.
- 3-Oxo-OPC4-CoA <=> (+)-7-Isojasmonic acid CoA. (+)-7-Isojasmonic acid CoA + Acetyl-CoA <=> CoA + 3-Oxo-OPC4-CoA (R07899, EC 2.3.1.16). Catalysed by acetyl-CoA acyltransferase 1: DICSQDRAFT_130920, DICSQDRAFT_164728, DICSQDRAFT_87776.
- L-Phenylalanine <=> trans-Cinnamate. L-Phenylalanine <=> trans-Cinnamate + Ammonia (R00697, EC 4.3.1.24). Catalysed by phenylalanine ammonia-lyase: DICSQDRAFT_52356, DICSQDRAFT_92085.
- 4-Coumarate <=> p-Coumaroyl-CoA. ATP + 4-Coumarate + CoA <=> AMP + Diphosphate + p-Coumaroyl-CoA (R01616, EC 6.2.1.12). Catalysed by 4-coumarate--CoA ligase: DICSQDRAFT_105354, DICSQDRAFT_136232, DICSQDRAFT_85737.
- Pyruvate <=> Oxaloacetate. ATP + Pyruvate + HCO3- <=> ADP + Orthophosphate + Oxaloacetate (R00344, EC 6.4.1.1). Catalysed by pyruvate carboxylase: DICSQDRAFT_133854.
- Citrate <=> Acetyl-CoA. ATP + Citrate + CoA <=> ADP + Orthophosphate + Acetyl-CoA + Oxaloacetate (R00352, EC 2.3.3.8). Catalysed by ATP citrate (pro-S)-lyase: DICSQDRAFT_138908.
- D-Erythrose 4-phosphate + Glycerone phosphate <=> Sedoheptulose 1,7-bisphosphate. Sedoheptulose 1,7-bisphosphate <=> Glycerone phosphate + D-Erythrose 4-phosphate (R01829, EC 4.1.2.13). Catalysed by fructose-bisphosphate aldolase, class II: DICSQDRAFT_140000, DICSQDRAFT_87102.
- S-Adenosyl-L-methionine <=> S-Adenosylmethioninamine. S-Adenosyl-L-methionine + H+ <=> S-Adenosylmethioninamine + CO2 (R00178, EC 4.1.1.50). Catalysed by S-adenosylmethionine decarboxylase: DICSQDRAFT_79007.
- S-Adenosylmethioninamine <=> 5'-Methylthioadenosine. S-Adenosylmethioninamine + Putrescine <=> 5'-Methylthioadenosine + Spermidine (R01920, EC 2.5.1.16). Catalysed by spermidine synthase / saccharopine dehydrogenase (NADP+, L-glutamate-forming): DICSQDRAFT_85486.
- 5'-Methylthioadenosine <=> S-Methyl-5-thio-D-ribose 1-phosphate. 5'-Methylthioadenosine + Orthophosphate <=> Adenine + S-Methyl-5-thio-D-ribose 1-phosphate (R01402, EC 2.4.2.28). Catalysed by 5'-methylthioadenosine phosphorylase: DICSQDRAFT_171515.
- S-Methyl-5-thio-D-ribose 1-phosphate <=> S-Methyl-5-thio-D-ribulose 1-phosphate (R04420, EC 5.3.1.23). Catalysed by methylthioribose-1-phosphate isomerase: DICSQDRAFT_143991.
- 1,2-Dihydroxy-5-(methylthio)pent-1-en-3-one <=> 4-Methylthio-2-oxobutanoic acid. 1,2-Dihydroxy-5-(methylthio)pent-1-en-3-one + Oxygen <=> 4-Methylthio-2-oxobutanoic acid + Formate (R07364, EC 1.13.11.54). Catalysed by 1,2-dihydroxy-3-keto-5-methylthiopentene dioxygenase: DICSQDRAFT_147955.
- Dolichyl phosphate D-mannose + [Protein]-L-serine <=> (Man)1 (Ser/Thr)1. Dolichyl phosphate D-mannose + [Protein]-L-serine <=> Dolichyl phosphate + G13027 (R07620, EC 2.4.1.109). Catalysed by dolichyl-phosphate-mannose-protein mannosyltransferase: DICSQDRAFT_143598, DICSQDRAFT_160013, DICSQDRAFT_56641.
- 5-Oxopentanoate <=> Glutarate. 5-Oxopentanoate + NAD+ + H2O <=> Glutarate + NADH + H+ (R02401, EC 1.2.1.20). Catalysed by succinate-semialdehyde dehydrogenase / glutarate-semialdehyde dehydrogenase: DICSQDRAFT_139660, DICSQDRAFT_184243.
- L-Glutamate <=> L-Glutamyl-tRNA(Glu). tRNA(Glu) + L-Glutamate + ATP <=> L-Glutamyl-tRNA(Glu) + Diphosphate + AMP (R05578, EC 6.1.1.17). Catalysed by glutamyl-tRNA synthetase: DICSQDRAFT_78491.
- 3-Ketoglutaryl-[acp] methyl ester <=> 3-Hydroxyglutaryl-[acp] methyl ester. 3-Ketoglutaryl-[acp] methyl ester + NADPH + H+ <=> 3-Hydroxyglutaryl-[acp] methyl ester + NADP+ (R10116, EC 1.1.1.100). Catalysed by 3-oxoacyl-[acyl-carrier protein] reductase: DICSQDRAFT_157069, DICSQDRAFT_175061, DICSQDRAFT_67921, DICSQDRAFT_90761.
- 3-Ketopimeloyl-[acp] methyl ester <=> 3-Hydroxypimeloyl-[acp] methyl ester. 3-Ketopimeloyl-[acp] methyl ester + NADPH + H+ <=> 3-Hydroxypimeloyl-[acp] methyl ester + NADP+ (R10120, EC 1.1.1.100). Catalysed by 3-oxoacyl-[acyl-carrier protein] reductase: DICSQDRAFT_157069, DICSQDRAFT_175061, DICSQDRAFT_67921, DICSQDRAFT_90761.
- Uridine <=> alpha-D-Ribose 1-phosphate. Uridine + Orthophosphate <=> Uracil + alpha-D-Ribose 1-phosphate (R01876, EC 2.4.2.3). Catalysed by uridine phosphorylase: DICSQDRAFT_90533.
- 5-Methoxy-2-methyl-3-(all-trans-polyprenyl)benzene-1,4-diol <=> 3-Demethylubiquinol. 5-Methoxy-2-methyl-3-(all-trans-polyprenyl)benzene-1,4-diol + Reduced acceptor + Oxygen <=> 3-Demethylubiquinol + Acceptor + H2O (R12067, EC 1.14.99.60). Catalysed by 3-demethoxyubiquinol 3-hydroxylase: DICSQDRAFT_84351.
- Xylitol <=> D-Xylulose. Xylitol + NAD+ <=> D-Xylulose + NADH + H+ (R01896, EC 1.1.1.14, 1.1.1.9). Catalysed by L-iditol 2-dehydrogenase: DICSQDRAFT_108881; D-xylulose reductase: DICSQDRAFT_136749, DICSQDRAFT_86636.
- D-Xylulose <=> D-Xylulose 5-phosphate. ATP + D-Xylulose <=> ADP + D-Xylulose 5-phosphate (R01639, EC 2.7.1.17). Catalysed by xylulokinase: DICSQDRAFT_105004, DICSQDRAFT_178837.
- (GlcNAc)4 (Man)3 (Asn)1 <=> (GlcNAc)5 (Man)3 (Asn)1. UDP-N-acetyl-D-glucosamine + G00015 <=> UDP + G00019 (R05986, EC 2.4.1.144). Catalysed by beta-1,4-mannosyl-glycoprotein beta-1,4-N-acetylglucosaminyltransferase: DICSQDRAFT_124999.
- (GlcA)2 (GlcNAc)2 (S)2 <=> (GlcA)2 (GlcNAc)1 (S)2. G13038 + H2O <=> G13039 + N-Acetyl-D-glucosamine (R07816, EC 3.2.1.50). Catalysed by alpha-N-acetylglucosaminidase: DICSQDRAFT_101787.
- 5-Carboxy-2-pentenoyl-CoA <=> (3S)-3-Hydroxyadipyl-CoA. 5-Carboxy-2-pentenoyl-CoA + H2O <=> (3S)-3-Hydroxyadipyl-CoA (R06942, EC 4.2.1.17). Catalysed by enoyl-CoA hydratase: DICSQDRAFT_108586.
- (3S)-3-Hydroxyadipyl-CoA <=> 3-Oxoadipyl-CoA. (3S)-3-Hydroxyadipyl-CoA + NAD+ <=> 3-Oxoadipyl-CoA + NADH + H+ (R06941, EC 1.1.1.157). Catalysed by 3-hydroxybutyryl-CoA dehydrogenase: DICSQDRAFT_158002.
- Oxaloacetate + Propanoyl-CoA <=> 2-Methylcitrate. 2-Methylcitrate + CoA <=> Propanoyl-CoA + Oxaloacetate + H2O (R00931, EC 2.3.3.5). Catalysed by 2-methylcitrate synthase: DICSQDRAFT_97602.
- 2-Methylcitrate <=> (Z)-But-2-ene-1,2,3-tricarboxylate. 2-Methylcitrate <=> (Z)-But-2-ene-1,2,3-tricarboxylate + H2O (R04424, EC 4.2.1.79). Catalysed by 2-methylcitrate dehydratase: DICSQDRAFT_124537.
- (2S,3R)-3-Hydroxybutane-1,2,3-tricarboxylate <=> Succinate. (2S,3R)-3-Hydroxybutane-1,2,3-tricarboxylate <=> Pyruvate + Succinate (R00409, EC 4.1.3.30). Catalysed by isocitrate/methylisocitrate lyase: DICSQDRAFT_112226, DICSQDRAFT_151488.
- D-Fructose 6-phosphate <=> D-Mannose 6-phosphate. D-Mannose 6-phosphate <=> D-Fructose 6-phosphate (R00772, EC 5.3.1.8). Catalysed by mannose-6-phosphate isomerase: DICSQDRAFT_52192, DICSQDRAFT_54336.
- Oxaloacetate <=> L-Aspartate. L-Aspartate + 2-Oxoglutarate <=> Oxaloacetate + L-Glutamate (R00355, EC 2.6.1.1). Catalysed by aspartate aminotransferase, cytoplasmic: DICSQDRAFT_177399; aspartate aminotransferase, mitochondrial: DICSQDRAFT_47211.
- Pyruvate <=> L-Alanine. L-Alanine + 2-Oxoglutarate <=> Pyruvate + L-Glutamate (R00258, EC 2.6.1.2). Catalysed by alanine transaminase: DICSQDRAFT_138337.
- Acetate <=> Acetyl phosphate. ATP + Acetate <=> ADP + Acetyl phosphate (R00315, EC 2.7.2.1). Catalysed by acetate kinase: DICSQDRAFT_51890.
- Acetate <=> Acetyl-CoA. ATP + Acetate + CoA <=> AMP + Diphosphate + Acetyl-CoA (R00235, EC 6.2.1.1). Catalysed by acetyl-CoA synthetase: DICSQDRAFT_138153.
- 2-Amino-3-carboxymuconate semialdehyde <=> 2-Aminomuconate semialdehyde. 2-Amino-3-carboxymuconate semialdehyde <=> 2-Aminomuconate semialdehyde + CO2 (R04323, EC 4.1.1.45). Catalysed by aminocarboxymuconate-semialdehyde decarboxylase: DICSQDRAFT_56355.
- 2-Oxo-3-hydroxy-4-phosphobutanoate <=> O-Phospho-4-hydroxy-L-threonine. O-Phospho-4-hydroxy-L-threonine + 2-Oxoglutarate <=> 2-Oxo-3-hydroxy-4-phosphobutanoate + L-Glutamate (R05085, EC 2.6.1.52). Catalysed by phosphoserine aminotransferase: DICSQDRAFT_177314.
- Pyridoxine phosphate <=> Pyridoxal phosphate. Pyridoxine phosphate + Oxygen <=> Hydrogen peroxide + Pyridoxal phosphate (R00278, EC 1.4.3.5). Catalysed by pyridoxamine 5'-phosphate oxidase: DICSQDRAFT_158842.
- D-Galactonate <=> 2-Dehydro-3-deoxy-D-galactonate. D-Galactonate <=> 2-Dehydro-3-deoxy-D-galactonate + H2O (R03033, EC 4.2.1.6). Catalysed by galactonate dehydratase: DICSQDRAFT_107267.
- L-Tryptophan <=> Tryptamine. L-Tryptophan <=> Tryptamine + CO2 (R00685, EC 4.1.1.105, 4.1.1.28). Catalysed by aromatic-L-amino-acid/L-tryptophan decarboxylase: DICSQDRAFT_155009.
- 2-trans,6-trans-Farnesal <=> Farnesoic acid. 2-trans,6-trans-Farnesal + NAD+ + H2O <=> Farnesoic acid + NADH + H+ (R08146, EC 1.2.1.3). Catalysed by aldehyde dehydrogenase (NAD+): DICSQDRAFT_103505, DICSQDRAFT_138758, DICSQDRAFT_158024.
- L-Threonine <=> 2-Oxobutanoate. L-Threonine <=> 2-Oxobutanoate + Ammonia (R00996, EC 4.3.1.19). Catalysed by threonine dehydratase: DICSQDRAFT_140218; L-serine/L-threonine ammonia-lyase: DICSQDRAFT_177142, DICSQDRAFT_77355.
- (Gal)1 (GlcNAc)2 (S)1 <=> (Gal)1 (GlcNAc)1 (S)1. G13074 + H2O <=> G01391 + N-Acetyl-D-glucosamine (R07809, EC 3.2.1.52). Catalysed by hexosaminidase: DICSQDRAFT_148174, DICSQDRAFT_161732, DICSQDRAFT_170494, DICSQDRAFT_46138.
- (Gal)1 (GlcNAc)2 (S)2 <=> (Gal)1 (GlcNAc)1 (S)1. G13073 + H2O <=> G01391 + N-Acetyl-D-glucosamine 6-sulfate (R07810, EC 3.2.1.52). Catalysed by hexosaminidase: DICSQDRAFT_148174, DICSQDRAFT_161732, DICSQDRAFT_170494, DICSQDRAFT_46138.
- L-Cystathionine <=> L-Cysteine. L-Cystathionine + H2O <=> L-Cysteine + Ammonia + 2-Oxobutanoate (R01001, EC 4.4.1.1). Catalysed by cystathionine gamma-lyase: DICSQDRAFT_93182.
- L-Tyrosine <=> Tyramine. L-Tyrosine <=> Tyramine + CO2 (R00736, EC 4.1.1.28). Catalysed by aromatic-L-amino-acid/L-tryptophan decarboxylase: DICSQDRAFT_155009.
- Ammonia <=> L-Glutamine. ATP + L-Glutamate + Ammonia <=> ADP + Orthophosphate + L-Glutamine (R00253, EC 6.3.1.2). Catalysed by glutamine synthetase: DICSQDRAFT_152093, DICSQDRAFT_60969.
- (2R)-3-Sulfolactate <=> 3-Sulfopyruvate. (2R)-3-Sulfolactate + NAD+ <=> 3-Sulfopyruvate + NADH + H+ (R07136, EC 1.1.1.37). Catalysed by malate dehydrogenase: DICSQDRAFT_154320, DICSQDRAFT_57359.
- L-Tyrosine <=> 3-(4-Hydroxyphenyl)pyruvate. L-Tyrosine + 2-Oxoglutarate <=> 3-(4-Hydroxyphenyl)pyruvate + L-Glutamate (R00734, EC 2.6.1.1, 2.6.1.5, 2.6.1.57, 2.6.1.9). Catalysed by histidinol-phosphate aminotransferase: DICSQDRAFT_101490; aromatic amino acid aminotransferase I / 2-aminoadipate transaminase: DICSQDRAFT_135879, DICSQDRAFT_181832; aspartate aminotransferase, cytoplasmic: DICSQDRAFT_177399; aspartate aminotransferase, mitochondrial: DICSQDRAFT_47211.
- Homogentisate <=> 4-Maleylacetoacetate. Homogentisate + Oxygen <=> 4-Maleylacetoacetate (R02519, EC 1.13.11.5). Catalysed by homogentisate 1,2-dioxygenase: DICSQDRAFT_99666.
- O-Phospho-L-homoserine <=> L-Threonine. O-Phospho-L-homoserine + H2O <=> L-Threonine + Orthophosphate (R01466, EC 4.2.3.1). Catalysed by threonine synthase: DICSQDRAFT_126830.
- 8-Amino-7-(carboxyamino)nonanoate <=> Dethiobiotin. 8-Amino-7-(carboxyamino)nonanoate + ATP <=> Dethiobiotin + ADP + Orthophosphate (R12934, EC 6.3.3.3). Catalysed by bifunctional dethiobiotin synthetase / spermidine---8-amino-7-oxononanoate transaminase: DICSQDRAFT_133242.
- N-Acetyl-alpha-D-galactosamine 1-phosphate <=> UDP-N-acetyl-D-galactosamine. UTP + N-Acetyl-alpha-D-galactosamine 1-phosphate <=> Diphosphate + UDP-N-acetyl-D-galactosamine (R10183, EC 2.7.7.83). Catalysed by UDP-N-acetylglucosamine/UDP-N-acetylgalactosamine diphosphorylase: DICSQDRAFT_131520.
- 1D-myo-Inositol 3-phosphate <=> myo-Inositol. 1D-myo-Inositol 3-phosphate + H2O <=> myo-Inositol + Orthophosphate (R01187, EC 3.1.3.25). Catalysed by myo-inositol-1(or 4)-monophosphatase: DICSQDRAFT_131814.
- Glycerone <=> Glycerone phosphate. ATP + Glycerone <=> ADP + Glycerone phosphate (R01011, EC 2.7.1.29). Catalysed by triose/dihydroxyacetone kinase / FAD-AMP lyase (cyclizing): DICSQDRAFT_133811.
- N4-Acetylaminobutanal <=> 4-Acetamidobutanoate. N4-Acetylaminobutanal + NAD+ + H2O <=> 4-Acetamidobutanoate + NADH + H+ (R05050, EC 1.2.1.3). Catalysed by aldehyde dehydrogenase (NAD+): DICSQDRAFT_103505, DICSQDRAFT_138758, DICSQDRAFT_158024; aldehyde dehydrogenase family 7 member A1: DICSQDRAFT_71439, DICSQDRAFT_71492.
- 5-Hydroxy-L-tryptophan <=> Serotonin. 5-Hydroxy-L-tryptophan <=> Serotonin + CO2 (R02701, EC 4.1.1.28). Catalysed by aromatic-L-amino-acid/L-tryptophan decarboxylase: DICSQDRAFT_155009.
- (S)-Malate <=> Pyruvate + CO2. (S)-Malate + NADP+ <=> Pyruvate + CO2 + NADPH + H+ (R00216, EC 1.1.1.40). Catalysed by malate dehydrogenase (oxaloacetate-decarboxylating)(NADP+): DICSQDRAFT_156312.
- D-erythro-3-Methylmalate <=> 2-Oxobutanoate. 2-Oxobutanoate + CO2 + NADH + H+ <=> D-erythro-3-Methylmalate + NAD+ (R00994, EC 1.1.1.85). Catalysed by 3-isopropylmalate dehydrogenase: DICSQDRAFT_85316.
- [Lipoyl-carrier protein E2]-N6-octanoyl-L-lysine <=> Enzyme N6-(dihydrolipoyl)lysine. [Lipoyl-carrier protein E2]-N6-octanoyl-L-lysine + [Fe-S] cluster scaffold protein carrying a [4Fe-4S]2+ cluster + 2 S-Adenosyl-L-methionine + 2 Reduced [2Fe-2S] ferredoxin + 8 H+ <=> Enzyme N6-(dihydrolipoyl)lysine + [Fe-S] cluster scaffold protein + 2 Hydrogen sulfide + 4 Fe2+ + 2 L-Methionine + 2 5'-Deoxyadenosine + 2 Oxidized [2Fe-2S] ferredoxin (R12423, EC 2.8.1.8). Catalysed by lipoyl synthase: DICSQDRAFT_95071.
- 2,5-Dioxopentanoate <=> 2-Oxoglutarate. 2,5-Dioxopentanoate + NADP+ + H2O <=> 2-Oxoglutarate + NADPH + H+ (R00264, EC 1.2.1.3). Catalysed by aldehyde dehydrogenase (NAD+): DICSQDRAFT_103505, DICSQDRAFT_138758, DICSQDRAFT_158024.
- 5-(2-Hydroxyethyl)-4-methylthiazole <=> 4-Methyl-5-(2-phosphooxyethyl)thiazole. ATP + 5-(2-Hydroxyethyl)-4-methylthiazole <=> ADP + 4-Methyl-5-(2-phosphooxyethyl)thiazole (R04448, EC 2.7.1.50). Catalysed by thiamine-phosphate diphosphorylase / hydroxyethylthiazole kinase: DICSQDRAFT_79045.
- 4-Amino-5-hydroxymethyl-2-methylpyrimidine <=> 4-Amino-2-methyl-5-(phosphooxymethyl)pyrimidine. ATP + 4-Amino-5-hydroxymethyl-2-methylpyrimidine <=> ADP + 4-Amino-2-methyl-5-(phosphooxymethyl)pyrimidine (R03471, EC 2.7.1.49). Catalysed by hydroxymethylpyrimidine/phosphomethylpyrimidine kinase / thiaminase: DICSQDRAFT_71741.
- 4-Amino-5-hydroxymethyl-2-methylpyrimidine diphosphate + 4-Methyl-5-(2-phosphooxyethyl)thiazole <=> Thiamin monophosphate. 4-Amino-5-hydroxymethyl-2-methylpyrimidine diphosphate + 4-Methyl-5-(2-phosphooxyethyl)thiazole <=> Diphosphate + Thiamin monophosphate (R03223, EC 2.5.1.3). Catalysed by thiamine-phosphate diphosphorylase / hydroxyethylthiazole kinase: DICSQDRAFT_79045.
- Phenylpyruvate <=> L-Phenylalanine. L-Phenylalanine + 2-Oxoglutarate <=> Phenylpyruvate + L-Glutamate (R00694, EC 2.6.1.1, 2.6.1.5, 2.6.1.57, 2.6.1.9). Catalysed by histidinol-phosphate aminotransferase: DICSQDRAFT_101490; aromatic amino acid aminotransferase I / 2-aminoadipate transaminase: DICSQDRAFT_135879, DICSQDRAFT_181832; aspartate aminotransferase, cytoplasmic: DICSQDRAFT_177399; aspartate aminotransferase, mitochondrial: DICSQDRAFT_47211.
- CDP-ethanolamine <=> Phosphatidylethanolamine. CDP-ethanolamine + 1,2-Diacyl-sn-glycerol <=> CMP + Phosphatidylethanolamine (R02057, EC 2.7.8.1). Catalysed by ethanolaminephosphotransferase: DICSQDRAFT_131616.
- L-Glutamate 5-semialdehyde <=> L-Glutamate. L-Glutamate 5-semialdehyde + NADP+ + H2O <=> L-Glutamate + NADPH + H+ (R13148, EC 1.2.1.88). Catalysed by 1-pyrroline-5-carboxylate dehydrogenase: DICSQDRAFT_135846.
- UDP-glucuronate <=> UDP-D-xylose. UDP-glucuronate <=> UDP-D-xylose + CO2 (R01384, EC 4.1.1.35). Catalysed by UDP-glucuronate decarboxylase: DICSQDRAFT_168715.
- myo-Inositol <=> D-Glucuronate. myo-Inositol + Oxygen <=> D-Glucuronate + H2O (R01184, EC 1.13.99.1). Catalysed by inositol oxygenase: DICSQDRAFT_182627.
- O-Acetyl-L-serine + Hydrogen sulfide <=> L-Cysteine. O-Acetyl-L-serine + Hydrogen sulfide <=> L-Cysteine + Acetate (R00897, EC 2.5.1.47). Catalysed by cysteine synthase: DICSQDRAFT_143722, DICSQDRAFT_79746; O-acetylhomoserine/O-acetylserine sulfhydrylase: DICSQDRAFT_147611, DICSQDRAFT_170701, DICSQDRAFT_87317.
- N-Acylsphingosine <=> Glucosylceramide. UDP-glucose + N-Acylsphingosine <=> UDP + Glucosylceramide (R01497, EC 2.4.1.80). Catalysed by ceramide glucosyltransferase: DICSQDRAFT_48123.
- Betaine aldehyde <=> Betaine. Betaine aldehyde + NAD+ + H2O <=> Betaine + NADH + 2 H+ (R02565, EC 1.2.1.8). Catalysed by aldehyde dehydrogenase family 7 member A1: DICSQDRAFT_71439, DICSQDRAFT_71492.
- Betaine aldehyde <=> Betaine. Betaine aldehyde + NADP+ + H2O <=> Betaine + NADPH + 2 H+ (R02566, EC 1.2.1.8). Catalysed by aldehyde dehydrogenase family 7 member A1: DICSQDRAFT_71439, DICSQDRAFT_71492.
- Hexadecanoic acid <=> Palmitoyl-CoA. ATP + Hexadecanoic acid + CoA <=> AMP + Palmitoyl-CoA + Diphosphate (R01280, EC 6.2.1.3). Catalysed by long-chain-fatty-acid---CoA ligase: DICSQDRAFT_170143, DICSQDRAFT_183395, DICSQDRAFT_50258, DICSQDRAFT_77392.
- Ubiquinone + NADH + H+ => Ubiquinol + NAD+. Ubiquinone + NADH + H+ + 4 H+ <=> Ubiquinol + NAD+ + 4 H+ (R11945, EC 7.1.1.2). Catalysed by NADH dehydrogenase (ubiquinone) Fe-S protein 1: DICSQDRAFT_85805; NADH dehydrogenase (ubiquinone) Fe-S protein 2: DICSQDRAFT_131369; NADH dehydrogenase (ubiquinone) Fe-S protein 3: DICSQDRAFT_47941; NADH dehydrogenase (ubiquinone) Fe-S protein 7: DICSQDRAFT_79251; NADH dehydrogenase (ubiquinone) Fe-S protein 8: DICSQDRAFT_104890; NADH dehydrogenase (ubiquinone) flavoprotein 1: DICSQDRAFT_93733; NADH dehydrogenase (ubiquinone) flavoprotein 2: DICSQDRAFT_146230.
- Ubiquinone + Succinate <=> Ubiquinol + Fumarate (R13223, EC 1.3.5.1). Catalysed by succinate dehydrogenase (ubiquinone) flavoprotein subunit: DICSQDRAFT_179924.
- D-Ribose 5-phosphate <=> 5-Phospho-alpha-D-ribose 1-diphosphate. ATP + D-Ribose 5-phosphate <=> AMP + 5-Phospho-alpha-D-ribose 1-diphosphate (R01049, EC 2.7.6.1). Catalysed by ribose-phosphate pyrophosphokinase: DICSQDRAFT_146382, DICSQDRAFT_47229.
